Riboflavin metabolism in Mycoplasmoides pneumoniae MAC
Subsystem of 1263835.4 (emmamglass/PATHGENN), a genome-scale metabolic model of Mycoplasmoides pneumoniae MAC. It holds 4 reactions and 5 genes.
The model file names no subsystems; reactions are grouped by the subsystem or pathway that their identifiers have in BiGG, VMH, KEGG or MetaCyc, so a group may be only a fragment of its pathway.
The model names genes by KEGG entries, such as clt:CM240_0372. These are probably homologs, not this organism's own genes.

- 5-Amino-6--5-phosphoribitylaminouracil + H2O → 4--1-D-Ribitylamino-5-aminouracil + Phosphate in the cytosol. 5-amino-6-(5-phosphoribitylamino)uracil phosphatase (EC 3.1.3.-, 3.1.3.104), encoded by clt:CM240_0372 or mgly:NCTC10194_00455 or aaxa:NCTC10138_00731 or tap:GZ22_01095.
- Riboflavin + ATP ⇌ FMN + ADP in the cytosol. ATP:riboflavin 5'-phosphotransferase (EC 2.7.1.26), encoded by mpn:MPN158.
- ATP + FMN → FAD + PPi in the cytosol. ATP:FMN adenylyltransferase (EC 2.7.7.2), encoded by mpn:MPN158.
- H2O + H+ + Riboflavin → Ribitol + Lumichrome in the cytosol. Riboflavin hydrolase (EC 3.5.99.1), no gene assigned.